ML_bin_9_pep (JianfengLiu1/Biohydrogen_GEMs_iMeta): Transport, Outer Membrane
Organism: an organism or community that the file does not name
2 reactions.
The model file names no subsystems; reactions are grouped by the subsystem or pathway that their identifiers have in BiGG, VMH, KEGG or MetaCyc, so a group may be only a fragment of its pathway.

Boundary reactions, extracellular space, both ways: 2-Oxobutanoate.

Boundary reactions, periplasm, both ways: Flavin adenine dinucleotide oxidized.